Lactobacillus parabuchneri strain IPLA 11122 (Tjmoutinho/Lactobacillus): Pyruvate metabolism
Organism: Lentilactobacillus parabuchneri
12 reactions and 17 genes.
The model file names no subsystems; reactions are grouped by the subsystem or pathway that their identifiers have in BiGG, VMH, KEGG or MetaCyc, so a group may be only a fragment of its pathway.

1. (R)-Lactate:ferricytochrome-c 2-oxidoreductase (rxn00146_c), EC 1.1.2.4
   2 Cytochrome c3+ + D-Lactate ⇌ Pyruvate + 2 H+ + 2 Cytochrome c2+  (cytosol)
   Genes: 152331_._14_._peg_._1174 or 152331_._14_._peg_._803

2. Pyruvate:oxygen 2-oxidoreductase (phosphorylating) (rxn00152_c), EC 1.2.3.3
   O2 + Phosphate + Pyruvate + H+ → CO2 + H2O2 + Acetylphosphate  (cytosol)
   Genes: 152331_._14_._peg_._1042 or 152331_._14_._peg_._1939

3. diphosphate:acetate phosphotransferase (rxn00230_c), EC 2.7.2.12
   PPi + Acetate ⇌ Phosphate + Acetylphosphate  (cytosol)
   Genes: 152331_._14_._peg_._1775 or 152331_._14_._peg_._880

4. (R)-Lactate:NAD+ oxidoreductase (rxn00500_c), EC 1.1.1.28
   NAD + D-Lactate ⇌ NADH + Pyruvate + H+  (cytosol)
   Genes: (152331_._14_._peg_._1174 or 152331_._14_._peg_._803) or (152331_._14_._peg_._1174 or 152331_._14_._peg_._803)

5. (S)-Lactate:ferricytochrome-c 2-oxidoreductase (rxn00145_c), EC 1.1.2.3
   2 Cytochrome c3+ + L-Lactate ⇌ Pyruvate + 2 H+ + 2 Cytochrome c2+  (cytosol)
   Genes: 152331_._14_._peg_._705 or 152331_._14_._peg_._795 or 152331_._14_._peg_._798

6. ATP:pyruvate,phosphate phosphotransferase (rxn00151_c), EC 2.7.9.1
   ATP + Phosphate + Pyruvate ⇌ PPi + AMP + Phosphoenolpyruvate + 2 H+  (cytosol)
   Genes: 152331_._14_._peg_._1300

7. phosphate:oxaloacetate carboxy-lyase (adding phosphate;phosphoenolpyruvate-forming) (rxn00251_c), EC 4.1.1.31
   Phosphate + Oxaloacetate + H+ ⇌ H2O + CO2 + Phosphoenolpyruvate  (cytosol)
   Genes: 152331_._14_._peg_._1028

8. oxaloacetate carboxy-lyase (pyruvate-forming) (rxn00162_c), EC 1.1.1.38, 1.1.1.40, 4.1.1.112
   Oxaloacetate + H+ → CO2 + Pyruvate  (cytosol)
   Genes: 152331_._14_._peg_._1273

9. (S)-lactaldehyde:NAD+ oxidoreductase (rxn01053_c), EC 1.2.1.-, 1.2.1.21, 1.2.1.22
   H2O + NAD + L-Lactaldehyde ⇌ NADH + 2 H+ + L-Lactate  (cytosol)
   Genes: 152331_._14_._peg_._1017

10. (S)-lactate acetaldehyde-lyase (formate-forming) (rxn00542_c), EC 4.1.2.36
   L-Lactate ⇌ Formate + Acetaldehyde  (cytosol)
   Genes: 152331_._14_._peg_._1500 or 152331_._14_._peg_._1578

11. (S)-malate:NAD+ oxidoreductase (decarboxylating) (rxn00159_c), EC 1.1.1.38, 1.1.1.39
   NAD + L-Malate → NADH + CO2 + Pyruvate  (cytosol)
   Genes: 152331_._14_._peg_._595

12. (R)-S-Lactoylglutathione methylglyoxal-lyase (isomerizing) (rxn01834_c), EC 4.4.1.5
   (R)-S-Lactoylglutathione ⇌ GSH + 2-Oxopropanal  (cytosol)
   Genes: 152331_._14_._peg_._626